EMBL GEMs Agrobacterium rhizogenes OK036: Exchange and demand reactions
Organism: Agrobacterium rhizogenes OK036
210 reactions.

Boundary reactions, extracellular space, both ways: D-Glucose; H2O; 2',3'-Cyclic AMP; 2',3'-Cyclic CMP; 2',3'-Cyclic GMP; 2',3'-Cyclic UMP; H+; 2-Phosphoglycolate; D-Glycerate 2-phosphate; 3,4-Dihydroxy-trans-cinnamate; L-Leucine; 3'-AMP; 3'-cmp; 3'-GMP; 3 Hydroxyphenylacetic acid; 3-Oxoadipate; 3-Phospho-D-glycerate; 3'-UMP; 4-Hydroxybenzaldehyde; 4-Hydroxybenzoate; L-Alanine; 4-Hydroxy-L-threonine; Chloride; Dextrin; L-Arabinose; L Arabinitol; Acetoacetate; Acetaldehyde; Acetate; Choline; N-Acetylneuraminate; Cis-Aconitate; Phosphate; Adenosine; Ammonium; Adenine; Agmatine; L-Malate; L-Asparagine; D-Alanine; L-Glutamine; Glycine; L-Serine; L-Threonine; L-Arginine; Cys-Gly; Maltose; N-Acetyl-D-glucosamine(anhydrous)N-Acetylmuramic acid; D Arabinose; Fe3+; L-Lysine; L-Aspartate; L-Phenylalanine; Arsenite; Arsenate; Potassium; L-Proline; Cellobiose; Methanol; Butanol; Butanesulfonate; Butanesulfonate; Butyrate (n-C4:0); Benzyl alcohol; Benzoate; Calcium; Choline sulfate; Citrate; Magnesium; Mn2+; Co2+; Zinc; Succinate; Formate; Oxalate; CO2; L-Carnitine; Cu2+; Cu+; O2; L-Glutamate; Decanoate (n-C10:0); Dodecanoate (n-C12:0); Deoxyribose; 1-deoxy-D-xylulose; Phosphoethanolamine KDO(2)-lipid (A); D-Galacturonate; Hexadecanoate (n-C16:0); Hexadecenoate (n-C16:1); Octadecanoate (n-C18:0); Octadecenoate (n-C18:1); Tetradecanoate (n-C14:0); Ethanolamine; Ethanesulfonate; Ethanesulfonate; Ethanol; H2; Fe2+; Enterochelin; Ferulate; Formamide; Folate; D-Fructose; Fumarate; Sn-Glycero-3-phosphocholine; Sn-Glycero-3-phospho-1-inositol; Glycerophosphoserine; D-Galactose; L-Galactonate; D-Galactonate; D Galactarate; D-Galactarate; Reduced glutathione; D-Gluconate; D-Glucarate; D-Glucuronate; Beta-1,3/1,4-glucan (Barley, n=6, Glc beta1->3,4 Glc); Beta-1,3/1,4-glucan (Barley, n=4, Glc beta1->3,4 Glc); Glycerol 3-phosphate; Glycine betaine; Glycerol 2-phosphate; (R)-Glycerate; Glycerol; Guanosine; Guanine; L-gulonate; Hydrogen sulfide; Hexanesulfonate; 4-Hydroxyphenylacetate; Hypoxanthine; Taurine; Isobutyrate; Isocitrate; L-Isoleucine; Myo-Inositol; Isethionic acid; Isethionate; KDO(2)-lipid IV(A); Alpha L Arabinan; Lactose; L-Lactate; Laminaribiose; Laminarin (n=30 repeat units, beta -1,3 glc); D-Malate; Maltoheptaose; Mannotetraose; Two linked disacharide pentapeptide murein units (uncrosslinked, middle of chain); Two disacharide linked murein units, pentapeptide crosslinked tetrapeptide (A2pm->D-ala) (middle of chain); Three disacharide linked murein units (pentapeptide crosslinked tetrapeptide (A2pm->D-ala) tetrapeptide corsslinked tetrapeptide (A2pm->D-ala)) (middle of chain); Two disacharide linked murein units, tetrapeptide corsslinked tetrapeptide (A2pm->D-ala) (middle of chain).

Boundary reactions, extracellular space, both ways: Three disacharide linked murein units (tetrapeptide crosslinked tetrapeptide (A2pm->D-ala) & tetrapeptide corsslinked tetrapeptide (A2pm->D-ala)) (middle of chain); Two linked disacharide pentapeptide and tetrapeptide murein units (uncrosslinked, middle of chain); Two linked disacharide tetrapeptide murein units (uncrosslinked, middle of chain); Two linked disacharide tetrapeptide and tripeptide murein units (uncrosslinked, middle of chain); Two linked disacharide pentapeptide and tripeptide murein units (uncrosslinked, middle of chain); L-Methionine; L methionine R oxide; Molybdate; Methanesulfonate; M-Xylene; NMN; Nitrite; N Ribosylnicotinamide C11H15N2O5; Nitrate; Oxaloacetate; Undecaprenyl diphosphate galactose-rhamnose-mannose-abequose-acetyl; Octanoate (n-C8:0); Orotate; Phenylacetic acid; Phthiocerol dimycocerosate A (Mtb); Phenylpropanoate; L-Prolinylglycine; Putrescine; P-methyltoluene; Pyruvate; Sulfate; L-Valine; Raffinose; Ribitol; Spermidine; D-Ribose; L-Rhamnose; Salmochelin-S4; D-Sorbitol; Shikimate; Sulfite; Sulfur; Sucrose; Sulfoacetate; Sulfoacetate; D-tartrate; L-tartrate; Tetrathionate; Thiamin; Toluene; Trehalose; Thiosulfate; Tetradecenoate (n-C14:1); Vanillate; Xylan (4 backbone units, 1 glcur side chain); Xylotriose; D-Xylose; Xylobiose.

Boundary reactions, cytosol, leaves the system: 2-Octaprenyl-6-hydroxyphenol; P-Cresol; 5'-deoxyribose; Heme O; Lipoate (protein bound); Molybdate; Siroheme.